P3_G12 (Mvgnu/glyclact): Pyruvate metabolism
Organism: an organism or community that the file does not name
13 reactions and 16 genes.
The model file names no subsystems; reactions are grouped by the subsystem or pathway that their identifiers have in BiGG, VMH, KEGG or MetaCyc, so a group may be only a fragment of its pathway.

- Hydroxy ethyl Thiamin diphosphate + Lipoamide ⇌ S-Acetyldihydrolipoamide + Thiamine diphosphate in the cytosol. 2-alpha-Hydroxyethylthiamine diphosphate lipoamide, encoded by LHLLFIHP_03338.
- Acetate + ATP + Coenzyme A → Acetyl-CoA + AMP + Diphosphate in the cytosol. Acetyl-CoA synthetase (EC 6.2.1.1), encoded by LHLLFIHP_02072 or LHLLFIHP_02502.
- Acetate + Succinyl-CoA ⇌ Acetyl-CoA + Succinate in the cytosol. Succinyl-CoA:acetate CoA transferase (EC 2.8.3.18), encoded by LHLLFIHP_02532.
- Acetol cytosol + H+ + Nicotinamide adenine dinucleotide phosphate - reduced → (S)-Propane-1,2-diol + Nicotinamide adenine dinucleotide phosphate in the cytosol. Aldose reductase (acetol), no gene assigned.
- Flavin adenine dinucleotide oxidized + L-Malate → Flavin adenine dinucleotide reduced + Oxaloacetate in the cytosol. (S)-Malate:(acceptor) oxidoreductase (EC 1.1.5.4), encoded by LHLLFIHP_02165.
- H+ + Oxaloacetate → CO2 + Pyruvate in the cytosol. Oxaloacetate decarboxylase (EC 1.1.1.38, 1.1.1.40, 4.1.1.3), encoded by LHLLFIHP_02873.
- D-3-Amino-isobutanoate + Pyruvate ⇌ 2-Methyl-3-oxopropanoate + L-Alanine in the cytosol. D3AIBT, no gene assigned.
- ATP [cytosol] + H2O [cytosol] + Sodium [cytosol] → ADP [cytosol] + H+ [cytosol] + Sodium [extracellular space] + Phosphate [cytosol]. Sodium transport out via ABC system (EC 3.6.3.15, 3.6.3.7), encoded by LHLLFIHP_00169.
- Acetaldehyde + H+ + Nicotinamide adenine dinucleotide - reduced ⇌ Ethanol + Nicotinamide adenine dinucleotide in the cytosol. Alcohol dehydrogenase  reverse rxn  acetaldehyde   ethanol (EC 1.1.1.1, 1.1.1.71), encoded by LHLLFIHP_01284 or LHLLFIHP_02458 or LHLLFIHP_03336 or LHLLFIHP_03610.
- Ethanol + Nicotinamide adenine dinucleotide ⇌ Acetaldehyde + H+ + Nicotinamide adenine dinucleotide - reduced in the cytosol. Alcohol dehydrogenase (ethanol) (EC 1.1.1.1, 1.1.1.71), encoded by LHLLFIHP_01895 or LHLLFIHP_02458.
- Reduced glutathione + Methylglyoxal → (R)-S-Lactoylglutathione in the cytosol. GLYCS_I, encoded by LHLLFIHP_01633.
- H2O + (R)-S-Lactoylglutathione → Reduced glutathione + H+ + L-Lactate in the cytosol. GLYCS_II, encoded by LHLLFIHP_00243 or LHLLFIHP_03165.
- 2 Ferricytochrome c C42H52FeN8O6S2 + L-Lactate → 2 Ferrocytochrome c C42H53FeN8O6S2 + Pyruvate in the cytosol. L LACD, encoded by LHLLFIHP_00268.

Genes: LHLLFIHP_03338, LHLLFIHP_02072, LHLLFIHP_02502, LHLLFIHP_01284, LHLLFIHP_02458, LHLLFIHP_03336, LHLLFIHP_03610, LHLLFIHP_01895, LHLLFIHP_02165, LHLLFIHP_01633, LHLLFIHP_00243, LHLLFIHP_03165, LHLLFIHP_00268, LHLLFIHP_00169, LHLLFIHP_02873, LHLLFIHP_02532